One subsystem of Path2Models BMID000000140299, a genome-scale metabolic model of Legionella pneumophila (strain Corby): 9 reactions and 12 genes.
The model assigns no subsystems; reactions are grouped by the KEGG pathway of their KEGG reaction, so a group may be only a fragment of its pathway. Arrows are two-way because the pipeline did not curate directions.

1. (S)-3-Hydroxybutanoyl-CoA hydro-lyase, EC 4.2.1.-, 4.2.1.116, 4.2.1.17, 4.2.1.55
   H2O + crotonoyl-CoA(4-) ⇌ (S)-3-hydroxybutanoyl-CoA(4-)  (intracellular)
   Genes: LPC_1023 or LPC_2424

2. (S)-3-Hydroxybutanoyl-CoA:NAD+ oxidoreductase, EC 1.1.1.157, 1.1.1.211, 1.1.1.35
   H(+) + NADH(2-) + acetoacetyl-CoA(4-) ⇌ (S)-3-hydroxybutanoyl-CoA(4-) + NAD(+)  (intracellular)
   Genes: LPC_0768 or LPC_1023 or LPC_1415

3. 4-Trimethylammoniobutanal:NAD+ 1-oxidoreductase, EC 1.2.1.3, 1.2.1.47
   H2O + NAD(+) + 4-trimethylammoniobutanal ⇌ 2 H(+) + NADH(2-) + 4-(trimethylammonio)butanoate  (intracellular)
   Genes: LPC_0767

4. Butanoyl-CoA:(acceptor) 2,3-oxidoreductase, EC 1.3.1.44, 1.3.8.1, 1.3.99.2
   H(+) + NADH(2-) + crotonoyl-CoA(4-) ⇌ butanoyl-CoA + NAD(+)  (intracellular)
   Genes: LPC_1167

5. Acetyl-CoA:acetyl-CoA C-acetyltransferase, EC 2.3.1.16, 2.3.1.9
   CoA + acetoacetyl-CoA(4-) ⇌ 2 acetyl-CoA(4-)  (intracellular)
   Genes: LPC_1024 or LPC_1269

6. D-Lysine:2-oxocarboxylate aminotransferase, EC 2.6.1.21
   a 2-oxocarboxylate + D-lysinium(1+) ⇌ a D-amino acid + 6-amino-2-oxohexanoic acid zwitterion  (intracellular)
   Genes: LPC_0929

7. 2-Oxoadipate:lipoamde 2-oxidoreductase(decarboxylating and acceptor-succinylating), EC 1.2.4.2
   2 H(+) + 2-oxoadipate(2-) + Enzyme N6-(lipoyl)lysine ⇌ CO(2) + [Dihydrolipoyllysine-residue succinyltransferase] S-glutaryldihydrolipoyllysine  (intracellular)
   Genes: LPC_2770

8. Glutaryl-CoA:dihydrolipoamide S-succinyltransferase, EC 2.3.1.61
   dihydrolipoylprotein + glutaryl-CoA(5-) ⇌ CoA + [Dihydrolipoyllysine-residue succinyltransferase] S-glutaryldihydrolipoyllysine  (intracellular)
   Genes: LPC_2769

9. Glutaryl-CoA:(acceptor) 2,3-oxidoreductase (decarboxylating), EC 1.3.8.6, 1.3.99.7
   CO(2) + crotonoyl-CoA(4-) + a reduced electron-transfer flavoprotein ⇌ Electron-transferring flavoprotein + glutaryl-CoA(5-)  (intracellular)
   Genes: LPC_0567

Genes: LPC_0768, LPC_1023, LPC_1415, LPC_2424, LPC_1024, LPC_1269, LPC_0929, LPC_2770, LPC_0567, LPC_0767, LPC_2769, LPC_1167

Subsystem: Lysine degradation